Lysine biosynthesis - Enterobacter sp. ODB01
KEGG pathway end00300
Organism: Enterobacter sp. ODB01 (Prokaryotes > Bacteria > Enterobacteria > Enterobacter)
Projected from a reference pathway through KEGG orthologs, so not all of it need apply to this organism.
Class: Metabolism > Amino acid metabolism

Lysine biosynthesis, succinyl-DAP pathway, aspartate => lysine (module M00016, partly present)
Step 1: L-Aspartate => 4-Phospho-L-aspartate. ATP + L-Aspartate <=> ADP + 4-Phospho-L-aspartate (R00480, EC 2.7.2.4). Catalysed by aspartate kinase: A4308_01570; bifunctional aspartokinase / homoserine dehydrogenase 2: metL (A4308_06560).
Step 2: 4-Phospho-L-aspartate => L-Aspartate 4-semialdehyde. L-Aspartate 4-semialdehyde + Orthophosphate + NADP+ <=> 4-Phospho-L-aspartate + NADPH + H+ (R02291, EC 1.2.1.11). Catalysed by aspartate-semialdehyde dehydrogenase: A4308_05560, A4308_14780.
Step 3: L-Aspartate 4-semialdehyde => (2S,4S)-4-Hydroxy-2,3,4,5-tetrahydrodipicolinate. L-Aspartate 4-semialdehyde + Pyruvate <=> (2S,4S)-4-Hydroxy-2,3,4,5-tetrahydrodipicolinate + H2O (R10147, EC 4.3.3.7). Catalysed by 4-hydroxy-tetrahydrodipicolinate synthase: A4308_03865, A4308_20880.
Step 4: (2S,4S)-4-Hydroxy-2,3,4,5-tetrahydrodipicolinate => 2,3,4,5-Tetrahydrodipicolinate. Reaction R04198 or R04199. No gene is listed for this step.
Step 5: 2,3,4,5-Tetrahydrodipicolinate => N-Succinyl-2-L-amino-6-oxoheptanedioate. Reaction R04365. No gene is listed for this step.
Step 6: N-Succinyl-2-L-amino-6-oxoheptanedioate <=> N-Succinyl-LL-2,6-diaminoheptanedioate. N-Succinyl-LL-2,6-diaminoheptanedioate + 2-Oxoglutarate <=> N-Succinyl-2-L-amino-6-oxoheptanedioate + L-Glutamate (R04475, EC 2.6.1.17). Catalysed by acetylornithine/N-succinyldiaminopimelate aminotransferase: argD (A4308_05285).
Step 7: N-Succinyl-LL-2,6-diaminoheptanedioate => LL-2,6-Diaminoheptanedioate. N-Succinyl-LL-2,6-diaminoheptanedioate + H2O <=> Succinate + LL-2,6-Diaminoheptanedioate (R02734, EC 3.5.1.18). Catalysed by succinyl-diaminopimelate desuccinylase: A4308_20845.
Step 8: LL-2,6-Diaminoheptanedioate <=> meso-2,6-Diaminoheptanedioate (R02735, EC 5.1.1.7). Catalysed by diaminopimelate epimerase: dapF (A4308_06240).
Step 9: meso-2,6-Diaminoheptanedioate => L-Lysine. meso-2,6-Diaminoheptanedioate <=> L-Lysine + CO2 (R00451, EC 4.1.1.20). Catalysed by diaminopimelate decarboxylase: A4308_02790.

Further reactions
2-Oxoadipate <=> L-2-Aminoadipate. L-2-Aminoadipate + 2-Oxoglutarate <=> 2-Oxoadipate + L-Glutamate (R01939, EC 2.6.1.39). Catalysed by 2-aminoadipate transaminase: A4308_01935.
L-Homoserine <=> L-Aspartate 4-semialdehyde. L-Homoserine + NAD+ <=> L-Aspartate 4-semialdehyde + NADH + H+ (R01773, EC 1.1.1.3). Catalysed by bifunctional aspartokinase / homoserine dehydrogenase 2: metL.
L-Homoserine <=> L-Aspartate 4-semialdehyde. L-Homoserine + NADP+ <=> L-Aspartate 4-semialdehyde + NADPH + H+ (R01775, EC 1.1.1.3). Catalysed by bifunctional aspartokinase / homoserine dehydrogenase 2: metL.
